# Biosynthesis of nucleotide sugars - Shewanella baltica OS195
KEGG pathway sbn01250
Organism: Shewanella baltica OS195 (Prokaryotes > Bacteria > other Gammaproteobacteria > Shewanella)
Genes are placed on KEGG's reference pathway by orthology. The organism may not use every step.
Class: Pathway map

[UDP-MurNAc biosynthesis, Fru-6P => UDP-MurNAc (module M00995, complete in this genome)]
1) D-Fructose 6-phosphate => D-Glucosamine 6-phosphate. L-Glutamine + D-Fructose 6-phosphate <=> L-Glutamate + D-Glucosamine 6-phosphate (R00768, EC 2.6.1.16). Catalysed by glutamine---fructose-6-phosphate transaminase (isomerizing): Sbal195_1179, Sbal195_4502.
2) D-Glucosamine 6-phosphate => alpha-D-Glucosamine 1-phosphate. alpha-D-Glucosamine 1-phosphate <=> D-Glucosamine 6-phosphate (R02060, EC 5.4.2.10). Catalysed by phosphoglucosamine mutase: Sbal195_3018, Sbal195_3422.
3) alpha-D-Glucosamine 1-phosphate => N-Acetyl-alpha-D-glucosamine 1-phosphate. Acetyl-CoA + alpha-D-Glucosamine 1-phosphate <=> CoA + N-Acetyl-alpha-D-glucosamine 1-phosphate (R05332, EC 2.3.1.157). Catalysed by bifunctional UDP-N-acetylglucosamine pyrophosphorylase / glucosamine-1-phosphate N-acetyltransferase: Sbal195_4505.
4) N-Acetyl-alpha-D-glucosamine 1-phosphate => UDP-N-acetyl-alpha-D-glucosamine. UTP + N-Acetyl-alpha-D-glucosamine 1-phosphate <=> Diphosphate + UDP-N-acetyl-alpha-D-glucosamine (R00416, EC 2.7.7.23). Catalysed by bifunctional UDP-N-acetylglucosamine pyrophosphorylase / glucosamine-1-phosphate N-acetyltransferase: Sbal195_4505.
5) UDP-N-acetyl-alpha-D-glucosamine => UDP-N-acetyl-3-(1-carboxyvinyl)-D-glucosamine. Phosphoenolpyruvate + UDP-N-acetyl-alpha-D-glucosamine <=> UDP-N-acetyl-3-(1-carboxyvinyl)-D-glucosamine + Orthophosphate (R00660, EC 2.5.1.7). Catalysed by UDP-N-acetylglucosamine 1-carboxyvinyltransferase: Sbal195_0728.
6) UDP-N-acetyl-3-(1-carboxyvinyl)-D-glucosamine => UDP-N-acetylmuramate. UDP-N-acetylmuramate + NAD+ <=> UDP-N-acetyl-3-(1-carboxyvinyl)-D-glucosamine + NADH + H+ (R03191, EC 1.3.1.98). Catalysed by UDP-N-acetylmuramate dehydrogenase: Sbal195_0183. Alternatively: UDP-N-acetylmuramate + NADP+ <=> UDP-N-acetyl-3-(1-carboxyvinyl)-D-glucosamine + NADPH + H+ (R03192, EC 1.3.1.98). Catalysed by UDP-N-acetylmuramate dehydrogenase: Sbal195_0183.

[CMP-KDO biosynthesis, ribulose-5P => CMP-KDO (module M00063, complete in this genome)]
1) D-Ribulose 5-phosphate => D-Arabinose 5-phosphate. D-Arabinose 5-phosphate <=> D-Ribulose 5-phosphate (R01530, EC 5.3.1.13). Catalysed by arabinose-5-phosphate isomerase: Sbal195_0721.
2) D-Arabinose 5-phosphate => 3-Deoxy-D-manno-octulosonate 8-phosphate. 3-Deoxy-D-manno-octulosonate 8-phosphate + Orthophosphate <=> Phosphoenolpyruvate + D-Arabinose 5-phosphate + H2O (R03254, EC 2.5.1.55). Catalysed by 2-dehydro-3-deoxyphosphooctonate aldolase (KDO 8-P synthase): Sbal195_3731.
3) 3-Deoxy-D-manno-octulosonate 8-phosphate => 3-Deoxy-D-manno-octulosonate. 3-Deoxy-D-manno-octulosonate 8-phosphate + H2O <=> 3-Deoxy-D-manno-octulosonate + Orthophosphate (R03350, EC 3.1.3.45). Catalysed by 3-deoxy-D-manno-octulosonate 8-phosphate phosphatase (KDO 8-P phosphatase): Sbal195_0720.
4) 3-Deoxy-D-manno-octulosonate => CMP-3-deoxy-D-manno-octulosonate. CTP + 3-Deoxy-D-manno-octulosonate <=> Diphosphate + CMP-3-deoxy-D-manno-octulosonate (R03351, EC 2.7.7.38). Catalysed by 3-deoxy-manno-octulosonate cytidylyltransferase (CMP-KDO synthetase): Sbal195_2478.

[dTDP-L-Rha biosynthesis, Glc-1P => dTDP-L-Rha (module M00793, complete in this genome)]
1) D-Glucose 1-phosphate => dTDP-glucose. dTTP + D-Glucose 1-phosphate <=> Diphosphate + dTDP-glucose (R02328, EC 2.7.7.24). Catalysed by glucose-1-phosphate thymidylyltransferase: Sbal195_3012, Sbal195_3029.
2) dTDP-glucose => dTDP-4-oxo-6-deoxy-D-glucose. dTDP-glucose <=> dTDP-4-oxo-6-deoxy-D-glucose + H2O (R06513, EC 4.2.1.46). Catalysed by dTDP-glucose 4,6-dehydratase: Sbal195_3017, Sbal195_3030.
3) dTDP-4-oxo-6-deoxy-D-glucose <=> dTDP-4-dehydro-beta-L-rhamnose (R06514, EC 5.1.3.13). Catalysed by dTDP-4-dehydrorhamnose 3,5-epimerase: Sbal195_3011.
4) dTDP-4-dehydro-beta-L-rhamnose => dTDP-L-rhamnose. dTDP-L-rhamnose + NADP+ <=> dTDP-4-dehydro-beta-L-rhamnose + NADPH + H+ (R02777, EC 1.1.1.133). Catalysed by dTDP-4-dehydrorhamnose reductase: Sbal195_1504.

[UDP-MurNAc biosynthesis, anhMurNAc => UDP-MurNAc (module M00996, complete in this genome)]
1) 1,6-Anhydro-N-acetyl-beta-muramate => N-Acetylmuramic acid 6-phosphate. ATP + 1,6-Anhydro-N-acetyl-beta-muramate + H2O <=> ADP + N-Acetylmuramic acid 6-phosphate (R12755, EC 2.7.1.170). Catalysed by anhydro-N-acetylmuramic acid kinase: Sbal195_1245.
2) N-Acetylmuramic acid 6-phosphate => N-Acetylmuramate. N-Acetylmuramic acid 6-phosphate + H2O <=> N-Acetylmuramate + Orthophosphate (R11785, EC 3.1.3.105). Catalysed by N-acetyl-D-muramate 6-phosphate phosphatase: Sbal195_2406.
3) N-Acetylmuramate => N-Acetylmuramic acid alpha-1-phosphate. N-Acetylmuramate + ATP <=> N-Acetylmuramic acid alpha-1-phosphate + ADP (R11024, EC 2.7.1.221). Catalysed by N-acetylmuramate 1-kinase: Sbal195_1083.
4) N-Acetylmuramic acid alpha-1-phosphate => UDP-N-acetylmuramate. N-Acetylmuramic acid alpha-1-phosphate + UTP <=> UDP-N-acetylmuramate + Diphosphate (R11025, EC 2.7.7.99). Catalysed by N-acetyl-alpha-D-muramate 1-phosphate uridylyltransferase: Sbal195_1084.

[UDP-Glc biosynthesis, Glc => UDP-Glc (module M00549, complete in this genome)]
1) alpha-D-Glucose => alpha-D-Glucose 6-phosphate. ATP + alpha-D-Glucose <=> ADP + alpha-D-Glucose 6-phosphate (R01786, EC 2.7.1.2). Catalysed by glucokinase: Sbal195_1433.
2) alpha-D-Glucose 6-phosphate => D-Glucose 1-phosphate. D-Glucose 1-phosphate <=> alpha-D-Glucose 6-phosphate (R00959, EC 5.4.2.2). Catalysed by phosphoglucomutase: Sbal195_2196.
3) D-Glucose 1-phosphate => UDP-glucose. UTP + D-Glucose 1-phosphate <=> Diphosphate + UDP-glucose (R00289, EC 2.7.7.9). Catalysed by UTP--glucose-1-phosphate uridylyltransferase: Sbal195_1514.

[UDP-GlcA/GalA biosynthesis, UDP-Glc => UDP-GlcA => UDP-GalA (module M00999, complete in this genome)]
1) UDP-glucose => UDP-glucuronate. UDP-glucose + H2O + 2 NAD+ <=> UDP-glucuronate + 2 NADH + 2 H+ (R00286, EC 1.1.1.22). Catalysed by UDPglucose 6-dehydrogenase: Sbal195_0592, Sbal195_3019, Sbal195_4468.
2) UDP-glucuronate <=> UDP-D-galacturonate (R01385, EC 5.1.3.6). Catalysed by UDP-glucuronate 4-epimerase: Sbal195_4469.

[ADP-LDmanHep biosynthesis, sedoheptulose-7P => ADP-LDmanHep (module M00064, partly present)]
1) Sedoheptulose 7-phosphate <=> D-glycero-beta-D-manno-Heptose 7-phosphate (R05645, EC 5.3.1.28). Catalysed by D-sedoheptulose 7-phosphate isomerase: Sbal195_4189.
2) D-glycero-beta-D-manno-Heptose 7-phosphate => D-glycero-beta-D-manno-Heptose 1,7-bisphosphate. ATP + D-glycero-beta-D-manno-Heptose 7-phosphate <=> ADP + D-glycero-beta-D-manno-Heptose 1,7-bisphosphate (R05646, EC 2.7.1.167). Catalysed by D-beta-D-heptose 7-phosphate kinase / D-beta-D-heptose 1-phosphate adenosyltransferase: Sbal195_0946.
3) D-glycero-beta-D-manno-Heptose 1,7-bisphosphate => D-glycero-beta-D-manno-Heptose 1-phosphate. D-glycero-beta-D-manno-Heptose 1,7-bisphosphate + H2O <=> D-glycero-beta-D-manno-Heptose 1-phosphate + Orthophosphate (R05647, EC 3.1.3.82). Catalysed by D-glycero-D-manno-heptose 1,7-bisphosphate phosphatase: Sbal195_2746.
4) D-glycero-beta-D-manno-Heptose 1-phosphate => ADP-D-glycero-beta-D-manno-heptose. ATP + D-glycero-beta-D-manno-Heptose 1-phosphate <=> Diphosphate + ADP-D-glycero-beta-D-manno-heptose (R05644, EC 2.7.7.70). Catalysed by D-beta-D-heptose 7-phosphate kinase / D-beta-D-heptose 1-phosphate adenosyltransferase: Sbal195_0946.
5) ADP-D-glycero-beta-D-manno-heptose => ADP-L-glycero-beta-D-manno-heptose. Reaction R05176. No gene is listed for this step.

[GDP-DDmanHep biosynthesis, sedoheptulose-7P => GDP-DDmanHep (module M01028, partly present)]
1) Sedoheptulose 7-phosphate <=> D-glycero-alpha-D-manno-Heptose 7-phosphate (R09769, EC 5.3.1.28). Catalysed by D-sedoheptulose 7-phosphate isomerase: Sbal195_4189.
2) D-glycero-alpha-D-manno-Heptose 7-phosphate => D-glycero-alpha-D-manno-Heptose 1,7-bisphosphate. Reaction R09770. No gene is listed for this step.
3) D-glycero-alpha-D-manno-Heptose 1,7-bisphosphate => D-glycero-alpha-D-manno-Heptose 1-phosphate. D-glycero-alpha-D-manno-Heptose 1,7-bisphosphate + H2O <=> D-glycero-alpha-D-manno-Heptose 1-phosphate + Orthophosphate (R09771, EC 3.1.3.83). Catalysed by D-glycero-D-manno-heptose 1,7-bisphosphate phosphatase: Sbal195_2746.
4) D-glycero-alpha-D-manno-Heptose 1-phosphate => GDP-D-glycero-alpha-D-manno-heptose. Reaction R09772. No gene is listed for this step.

[Further reactions]
* UDP-2,4-diacetamido-2,4,6-trideoxy-beta-L-gulose => 2,4-Diacetamido-2,4,6-trideoxy-beta-L-gulose. UDP-2,4-diacetamido-2,4,6-trideoxy-beta-L-gulose + H2O <=> 2,4-Diacetamido-2,4,6-trideoxy-beta-L-gulose + UDP (R12564, EC 3.6.1.-). Catalysed by UDP-2,4-diacetamido-2,4,6-trideoxy-beta-L-gulopyranose hydrolase / UDP-2-acetamido-4-(D-alanylamino)-2,4,6-trideoxy-alpha-D-mannopyranose hydrolase: Sbal195_3126.
* UDP-2-acetamido-4-(D-alanylamino)-2,4,6-trideoxy-alpha-D-mannopyranose => 2-Acetamido-4-(D-alanylamino)-2,4,6-trideoxy-D-mannopyranose. UDP-2-acetamido-4-(D-alanylamino)-2,4,6-trideoxy-alpha-D-mannopyranose + H2O <=> 2-Acetamido-4-(D-alanylamino)-2,4,6-trideoxy-D-mannopyranose + UDP (R12559, EC 3.6.1.-). Catalysed by UDP-2,4-diacetamido-2,4,6-trideoxy-beta-L-gulopyranose hydrolase / UDP-2-acetamido-4-(D-alanylamino)-2,4,6-trideoxy-alpha-D-mannopyranose hydrolase: Sbal195_3126.
* UDP-2-acetamido-3-amino-2,3-dideoxy-alpha-D-glucuronate => UDP-2,3-diacetamido-2,3-dideoxy-alpha-D-glucuronate. Acetyl-CoA + UDP-2-acetamido-3-amino-2,3-dideoxy-alpha-D-glucuronate <=> CoA + UDP-2,3-diacetamido-2,3-dideoxy-alpha-D-glucuronate (R10100, EC 2.3.1.201). Catalysed by UDP-2-acetamido-3-amino-2,3-dideoxy-glucuronate N-acetyltransferase: Sbal195_3027.
* D-Mannose 6-phosphate <=> D-Mannose 1-phosphate (R01818, EC 5.4.2.8). Catalysed by phosphomannomutase: Sbal195_1590.
* alpha-D-Galactose => alpha-D-Galactose 1-phosphate. ATP + alpha-D-Galactose <=> ADP + alpha-D-Galactose 1-phosphate (R01092, EC 2.7.1.6). Catalysed by galactokinase: Sbal195_0661.
* UDP-N-acetyl-alpha-D-glucosamine <=> UDP-N-acetyl-D-mannosamine (R00420, EC 5.1.3.14). Catalysed by UDP-N-acetylglucosamine 2-epimerase (non-hydrolysing): Sbal195_3122.
* UDP-glucose <=> UDP-alpha-D-galactose (R00291, EC 5.1.3.2). Catalysed by UDP-glucose 4-epimerase: Sbal195_1513.
* D-Glucose 1-phosphate => ADP-glucose. ATP + D-Glucose 1-phosphate <=> Diphosphate + ADP-glucose (R00948, EC 2.7.7.27). Catalysed by glucose-1-phosphate adenylyltransferase: Sbal195_1360.
* alpha-D-Glucose 6-phosphate <=> D-Fructose 6-phosphate (R13199, EC 5.3.1.9). Catalysed by glucose-6-phosphate isomerase: Sbal195_1144.
* N-Acetyl-D-glucosamine => N-Acetyl-alpha-D-glucosamine 1-phosphate. N-Acetyl-D-glucosamine + ATP <=> N-Acetyl-alpha-D-glucosamine 1-phosphate + ADP (R08968, EC 2.7.1.162, 2.7.1.-). Catalysed by N-acetylmuramate 1-kinase: Sbal195_1083.
* D-Fructose => D-Fructose 6-phosphate. ATP + D-Fructose <=> ADP + D-Fructose 6-phosphate (R00760, EC 2.7.1.4). Catalysed by fructokinase: Sbal195_0069, Sbal195_1219, Sbal195_1506.

[Modules complete in this genome]
* CMP-KDO biosynthesis, ribulose-5P => CMP-KDO (M00063)
* UDP-Glc biosynthesis, Glc => UDP-Glc (M00549)
* dTDP-L-Rha biosynthesis, Glc-1P => dTDP-L-Rha (M00793)
* UDP-GlcNAc biosynthesis, prokaryotes, Fru-6P => UDP-GlcNAc (M00909)
* UDP-MurNAc biosynthesis, Fru-6P => UDP-MurNAc (M00995)
* UDP-GlcA/GalA biosynthesis, UDP-Glc => UDP-GlcA => UDP-GalA (M00999)
* UDP-MurNAc biosynthesis, anhMurNAc => UDP-MurNAc (M00996)
